Fatty acid elongation in Cutibacterium avidum 44067
Subsystem of 1170318.3 (emmamglass/ProbioticsAndWomensHealth), a genome-scale metabolic model of Cutibacterium avidum 44067. It holds 7 reactions and 2 genes.
The model file names no subsystems; reactions are grouped by the subsystem or pathway that their identifiers have in BiGG, VMH, KEGG or MetaCyc, so a group may be only a fragment of its pathway.
Gene identifiers with a prefix, such as dex:HWD60_13890, appear to be sequence matches in KEGG and can belong to other species.

- (S)-Hydroxyoctanoyl-CoA <-> H2O + (2E)-Octenoyl-CoA in the cytosol. Enoyl-Coa Hydratase (C8:0) (EC 4.2.1.17, 4.2.1.74), encoded by dex:HWD60_13890 or pra:PALO_01520.
- (S)-Hydroxyhexanoyl-CoA <-> H2O + (2E)-Hexenoyl-CoA in the cytosol. Enoyl-Coa Hydratase (C6:0) (EC 4.2.1.-, 4.2.1.17, 4.2.1.74), encoded by dex:HWD60_13890 or pra:PALO_01520.
- (S)-3-Hydroxytetradecanoyl-CoA <-> H2O + (2E)-Tetradecenoyl-CoA in the cytosol. Enoyl-Coa Hydratase (C14:0) (EC 4.2.1.17, 4.2.1.74), encoded by dex:HWD60_13890 or pra:PALO_01520.
- (S)-3-Hydroxydodecanoyl-CoA <-> H2O + (2E)-Dodecenoyl-CoA in the cytosol. Enoyl-Coa Hydratase (C12:0) (EC 4.2.1.17, 4.2.1.74), encoded by dex:HWD60_13890 or pra:PALO_01520.
- (S)-Hydroxydecanoyl-CoA <-> H2O + (2E)-Decenoyl-CoA in the cytosol. Enoyl-Coa Hydratase (C10:0) (EC 4.2.1.17, 4.2.1.74), encoded by dex:HWD60_13890 or pra:PALO_01520.
- (S)-3-Hydroxyacyl-CoA <-> trans-2-Enoyl-CoA + H2O in the cytosol. (3S)-3-Hydroxyacyl-CoA hydro-lyase (EC 4.2.1.-, 4.2.1.134, 4.2.1.17), encoded by dex:HWD60_13890.
- (S)-3-Hydroxyhexadecanoyl-CoA <-> H2O + (2E)-Hexadecenoyl-CoA in the cytosol. Enoyl-Coa Hydratase (C16:0) (EC 4.2.1.17, 4.2.1.74), encoded by dex:HWD60_13890 or pra:PALO_01520.